Cardiolipin Biosynthesis CL(18:0/18:1(11Z)/18:1(9Z)/22:5(4Z,7Z,10Z,13Z,16Z)) (SMP0078325, PW079341)

Organism: Bos taurus
Category: Metabolite Pathway / Metabolic
Propagated by homology from SMP0028127

Description:
Cardiolipin (CL) is an important component of the inner mitochondrial membrane where it constitutes about 20% of the total lipid composition. It is essential for the optimal function of numerous enzymes that are involved in mitochondrial energy metabolism. (Wikipedia) Cardiolipin biosynthesis occurs mainly in the mitochondria, but there also exists an alternative synthesis route for CDP-diacylglycerol that takes place in the endoplasmic reticulum. This second route may supplement this pathway. All membrane-localized enzymes are coloured dark green in the image. First, dihydroxyacetone phosphate (or glycerone phosphate) from glycolysis is used by the cytosolic enzyme glycerol-3-phosphate dehydrogenase [NAD(+)] to synthesize sn-glycerol 3-phosphate. Second, the mitochondrial outer membrane enzyme glycerol-3-phosphate acyltransferase esterifies an acyl-group to the sn-1 position of sn-glycerol 3-phosphate to form 1-acyl-sn-glycerol 3-phosphate (lysophosphatidic acid or LPA). Third, the enzyme 1-acyl-sn-glycerol-3-phosphate acyltransferase converts LPA into phosphatidic acid (PA or 1,2-diacyl-sn-glycerol 3-phosphate) by esterifying an acyl-group to the sn-2 position of the glycerol backbone. PA is then transferred to the inner mitochondrial membrane to continue cardiolipin synthesis. Fourth, magnesium-dependent phosphatidate cytidylyltransferase catalyzes the conversion of PA into CDP-diacylglycerol. Fifth, CDP-diacylglycerol--glycerol-3-phosphate 3-phosphatidyltransferase synthesizes phosphatidylglycerophosphate (PGP). Sixth, phosphatidylglycerophosphatase and protein-tyrosine phosphatase dephosphorylates PGP to form phosphatidylglycerol (PG). Last, cardiolipin synthase catalyzes the synthesis of cardiolipin by transferring a phosphatidyl group from a second CDP-diacylglycerol to PG. It requires a divalent metal cation cofactor.

Proteins:
Glycerol-3-phosphate dehydrogenase [NAD(+)], cytoplasmic (GPD1, Q5EA88); Phosphatidate cytidylyltransferase 2 (CDS2, A0JNC1); Dihydroxyacetone phosphate acyltransferase (GNPAT, A4IF87); CDP-diacylglycerol--glycerol-3-phosphate 3-phosphatidyltransferase, mitochondrial (PGS1, Q2KJ28); CRLS1 protein (CRLS1, A5PJS7); Protein tyrosine phosphatase, mitochondrial 1 (PTPMT1, Q2NKZ7); 1-acyl-sn-glycerol-3-phosphate acyltransferase delta (AGPAT4, Q5E9R2)

Metabolites:
CDP-DG(18:0/18:1(11Z)); CDP-DG(18:1(9Z)/22:5(4Z,7Z,10Z,13Z,16Z)); CL(18:0/18:1(11Z)/18:1(9Z)/22:5(4Z,7Z,10Z,13Z,16Z)); Coenzyme A; Cytidine monophosphate; Cytidine triphosphate; Dihydroxyacetone phosphate; Glycerol 3-phosphate; Hydrogen Ion; LPA(18:0/0:0); NAD; NADH; PA(18:0/18:1(11Z)); PG(18:0/18:1(11Z)); PGP(18:0/18:1(11Z)); Phosphate; Pyrophosphate; Stearoyl-CoA; Water; cis-Vaccenoyl-CoA

Reactions:
1. NADH + Dihydroxyacetone phosphate + Hydrogen Ion => NAD + Glycerol 3-phosphate; catalysed by Glycerol-3-phosphate dehydrogenase [NAD(+)], cytoplasmic (GPD1)
2. Stearoyl-CoA + Glycerol 3-phosphate => Coenzyme A + LPA(18:0/0:0); catalysed by Dihydroxyacetone phosphate acyltransferase (GNPAT)
3. LPA(18:0/0:0) + cis-Vaccenoyl-CoA => Coenzyme A + PA(18:0/18:1(11Z)); catalysed by 1-acyl-sn-glycerol-3-phosphate acyltransferase delta (AGPAT4)
4. Transport: PA(18:0/18:1(11Z)) [Mitochondrial Outer Membrane] => PA(18:0/18:1(11Z)) [Mitochondrial Inner Membrane]
5. Cytidine triphosphate + PA(18:0/18:1(11Z)) => CDP-DG(18:0/18:1(11Z)) + Pyrophosphate; catalysed by Phosphatidate cytidylyltransferase 2 (CDS2); EC 2.7.7.41
6. CDP-DG(18:0/18:1(11Z)) + Glycerol 3-phosphate => Cytidine monophosphate + PGP(18:0/18:1(11Z)); catalysed by CDP-diacylglycerol--glycerol-3-phosphate 3-phosphatidyltransferase, mitochondrial (PGS1); EC 2.7.8.5
7. Water + PGP(18:0/18:1(11Z)) => PG(18:0/18:1(11Z)) + Phosphate; catalysed by Protein tyrosine phosphatase, mitochondrial 1 (PTPMT1)
8. PG(18:0/18:1(11Z)) + CDP-DG(18:1(9Z)/22:5(4Z,7Z,10Z,13Z,16Z)) => Cytidine monophosphate + CL(18:0/18:1(11Z)/18:1(9Z)/22:5(4Z,7Z,10Z,13Z,16Z)); catalysed by CRLS1 protein (CRLS1)

Linked pathways:
Glycolysis via Dihydroxyacetone phosphate

References:
PMID 22409430, PMID 16305752, PMID 19393038